Butanoate metabolism in Kocuria flava
Subsystem of KBase model GCF_001482365.1, a genome-scale metabolic model of Kocuria flava. It holds 3 reactions and 12 genes.
The model file names no subsystems; reactions are grouped by the subsystem or pathway that their identifiers have in BiGG, VMH, KEGG or MetaCyc, so a group may be only a fragment of its pathway.

1. (R,R)-Butane-2,3-diol:NAD+ oxidoreductase, EC 1.1.1.4
   NAD + BDOH ⇌ NADH + H+ + ACTN  (cytosol)
   Genes: AS188_RS07440
   KEGG R02946

2. (R)-Malate:NAD+ oxidoreductase (decarboxylating), EC 1.1.1.83
   NAD + D-Malate → NADH + CO2 + Pyruvate  (cytosol)
   Genes: AS188_RS10195
   KEGG R00215

3. Acetoacetate:CoA ligase (AMP-forming), EC 6.2.1.16
   ATP + CoA + Acetoacetate → PPi + AMP + H+ + Acetoacetyl-CoA  (cytosol)
   Genes: AS188_RS04285 and AS188_RS02960 and AS188_RS08890 and AS188_RS05250 and AS188_RS08645 and AS188_RS02550 and AS188_RS03865 and AS188_RS00055 and AS188_RS04360 and AS188_RS03860
   KEGG R01357